# Flagellar assembly - Alteromonas sp. 76-1
KEGG pathway alte02040
Organism: Alteromonas sp. 76-1 (Prokaryotes > Bacteria > other Gammaproteobacteria > Alteromonas)
The steps and any description are KEGG's general ones. This genome's genes are matched to them by orthology.
Only part of this genome's gene assignments is listed here.
Class: Cellular Processes > Cell motility

Genes:
ALT761_00999: flagellar basal-body rod modification protein FlgD [K02389]
ALT761_01003: flagellar L-ring protein precursor FlgH [K02393]
ALT761_01005: flagellar protein FlgJ [K02395]
ALT761_01009: flagellin [K02406]
ALT761_01010: flagellin [K02406]
ALT761_01012: flagellin [K02406]
ALT761_01042: flagellin [K02406]
ALT761_01048: flagellar motor switch protein FliG [K02410]
ALT761_01050: flagellum-specific ATP synthase [K02412; EC 7.4.2.8]
ALT761_00074: flagellar FliL protein [K02415]
ALT761_01058: flagellar biosynthetic protein FliQ [K02420]
ALT761_01015: flagellar protein FliS [K02422]
ALT761_01045: two component Fis family sigma54 specific transcriptional regulator [K10943]
